Nucleotide interconversion in Streptococcus pneumoniae GA16531
Subsystem of AGORA2 Streptococcus pneumoniae GA16531, a genome-scale metabolic model of Streptococcus pneumoniae GA16531, version 2.01. It holds 51 reactions and 23 genes.

1. Adenylate Kinase (ADK1), EC 2.7.4.3
   AMP + ATP <=> 2 ADP  (cytosol)
   Genes: 760781.3.251_17.peg
   Rhea 12976; KEGG R00127; MetaNetX MNXR95450

2. adenylate kinase (Inorganic triphosphate) (ADK2), EC 2.7.4.3
   AMP + triphosphate(5-) <=> ADP + Diphosphate  (cytosol)
   Genes: SPAR40_RS05215
   MetaNetX MNXR480

3. Adentylate Kinase (GTP) (ADK3), EC 2.7.4.10, 2.7.4.4
   AMP + GTP <=> ADP + GDP  (cytosol)
   Genes: 760781.3.251_17.peg
   MetaNetX MNXR95452

4. Adenylate Cyclase (ADNCYC), EC 4.6.1.1
   ATP => 3,5-cyclic AMP(1-) + Diphosphate  (cytosol)
   Genes: SPAR40_RS09170 or SPAR40_RS09170
   Rhea 15392; KEGG R00089; MetaNetX MNXR95444

5. ADPribose Diphosphatase (ADPRDP), EC 3.6.1.13
   ADPribose + H2O => AMP + 2 H+ + alpha-D-Ribose 5-phosphate  (cytosol)
   Genes: SPAR40_RS08720
   MetaNetX MNXR95480

6. 3, 5-Bisphosphate Nucleotidase (BPNT), EC 3.1.3.7, 3.1.3.97
   H2O + adenosine 3,5-bismonophosphate(4-) => AMP + phosphate  (cytosol)
   Rhea 10043; KEGG R00188; MetaNetX MNXR96321

7. ATPcytidine 5-Phosphotransferase (CYTDK1), EC 2.7.1.213, 2.7.1.48
   ATP + Cytidine => ADP + CMP + H+  (cytosol)
   Genes: SPAR40_RS09610
   Rhea 24677; KEGG R00513; MetaNetX MNXR97041

8. cytidine kinase (GTP) (CYTDK2), EC 2.7.1.213, 2.7.1.48
   Cytidine + GTP => CMP + GDP + H+  (cytosol)
   Genes: SPAR40_RS09610
   Rhea 28165; KEGG R00517; MetaNetX MNXR97042

9. Cytidylate Kinase (CMP) (CYTK1), EC 2.7.4.14, 2.7.4.25
   ATP + CMP <=> ADP + CDP  (cytosol)
   Genes: SPAR40_RS11415
   Rhea 11603; KEGG R00512; MetaNetX MNXR97047

10. adenylate kinase (CTP) (ADK5)
   AMP + CTP <=> ADP + CDP  (cytosol)
   Genes: 760781.3.251_17.peg

11. Nucleoside-Diphosphate Kinase (ATP:CDP) (NDPK3), EC 2.7.4.6
   ATP + CDP <=> ADP + CTP  (cytosol)
   Genes: SPAR40_RS13335
   Rhea 25240; KEGG R00570; MetaNetX MNXR101936

12. ribonucleoside-triphosphate reductase (CTP) (RNTR3), EC 1.17.4.2
   CTP + Reduced thioredoxin => dCTP + H2O + Oxidized thioredoxin  (cytosol)
   Genes: SPAR40_RS05080
   KEGG R02022; MetaNetX MNXR104076

13. adenylate kinase (dCTP) (ADK8)
   AMP + dCTP <=> ADP + dCDP  (cytosol)
   Genes: 760781.3.251_17.peg

14. Cytidylate Kinase (dCMP) (CYTK2), EC 2.7.4.13, 2.7.4.14, 2.7.4.25
   ATP + dCMP <=> ADP + dCDP  (cytosol)
   Genes: SPAR40_RS11415
   Rhea 25097; KEGG R01665; MetaNetX MNXR97053

15. Nucleoside-Diphosphate Kinase (ATP:dCDP) (NDPK7), EC 2.7.4.6
   ATP + dCDP <=> ADP + dCTP  (cytosol)
   Genes: SPAR40_RS13335
   Rhea 27681; KEGG R02326; MetaNetX MNXR101939

16. Ribonucleoside-Diphosphate Reductase (CDP) (RNDR3), EC 1.17.4.1
   CDP + Reduced thioredoxin => dCDP + H2O + Oxidized thioredoxin  (cytosol)
   Genes: SPAR40_RS09485 and SPAR40_RS09480 and SPAR40_RS04895
   KEGG R02024; MetaNetX MNXR104064

17. Deoxyuridine Kinase (ATP:Deoxyuridine) (DURIK1), EC 2.7.1.145, 2.7.1.21
   ATP + Deoxyuridine => ADP + dUMP + H+  (cytosol)
   Genes: SPAR40_RS08880
   Rhea 28209; KEGG R02099; MetaNetX MNXR97817

18. Thymidylate Synthase (TMDS), EC 2.1.1.45
   dUMP + 5,10-Methylenetetrahydrofolate => 7,8-Dihydrofolate + dTMP  (cytosol)
   Genes: 760781.3.692_20.peg
   KEGG R02101; MetaNetX MNXR104889

19. DTMP Kinase (DTMPK), EC 2.7.4.12, 2.7.4.13, 2.7.4.9
   ATP + dTMP => ADP + dTDP  (cytosol)
   Genes: SPAR40_RS08435
   Rhea 13520; KEGG R02094; MetaNetX MNXR97804

20. adenylate kinase (dTTP) (ADK10)
   AMP + dTTP <=> ADP + dTDP  (cytosol)
   Genes: 760781.3.251_17.peg

21. Nucleoside-Diphosphate Kinase (ATP:dTDP) (NDPK4), EC 2.7.4.6
   ATP + dTDP <=> ADP + dTTP  (cytosol)
   Genes: SPAR40_RS13335
   Rhea 27685; KEGG R02093; MetaNetX MNXR101937

22. Deoxyuridine Phosphorylase (DURIPP), EC 2.4.2.1, 2.4.2.2, 2.4.2.3, 2.4.2.4
   Deoxyuridine + phosphate <=> 2-Deoxy-D-ribose 1-phosphate + uracil  (cytosol)
   Genes: (SPAR40_RS07940 or SPAR40_RS07920) or SPAR40_RS07970
   Rhea 22827; KEGG R02484; MetaNetX MNXR97818

23. Nucleoside-Diphosphate Kinase (ATP:GDP) (NDPK1), EC 2.7.4.6
   ATP + GDP <=> ADP + GTP  (cytosol)
   Genes: SPAR40_RS13335
   Rhea 27689; KEGG R00330; MetaNetX MNXR96119

24. Nucleoside-Diphosphate Kinase (ATP:UDP) (NDPK2), EC 2.7.4.6
   ATP + UDP <=> ADP + UTP  (cytosol)
   Genes: 760781.3.1983_16.peg
   Rhea 25101; KEGG R00156; MetaNetX MNXR101935

25. CTP Synthase (NH3) (CTPS1), EC 6.3.4.2
   ATP + Ammonium + UTP => ADP + CTP + 2 H+ + phosphate  (cytosol)
   Genes: SPAR40_RS06435
   Rhea 16600; KEGG R00571; MetaNetX MNXR96944

26. UTPcytidine 5-phosphotransferase (CYTDK4), EC 2.7.1.48
   Cytidine + UTP => CMP + H+ + UDP  (cytosol)
   Genes: SPAR40_RS09610
   MetaNetX MNXR73672

27. ribonucleoside-triphosphate reductase (UTP) (RNTR4), EC 1.17.4.2
   Reduced thioredoxin + UTP => dUTP + H2O + Oxidized thioredoxin  (cytosol)
   Genes: SPAR40_RS05080
   KEGG R02023; MetaNetX MNXR104079

28. adenylate kinase (dUTP) (ADK11)
   AMP + dUTP <=> ADP + dUDP  (cytosol)
   Genes: 760781.3.251_17.peg

29. Nucleoside-Diphosphate Kinase (ATP:dUDP) (NDPK6), EC 2.7.4.6
   ATP + dUDP <=> ADP + dUTP  (cytosol)
   Genes: SPAR40_RS13335
   Rhea 28585; KEGG R02331; MetaNetX MNXR101938

30. Uridine triphosphate:AMP phosphotransferase (UTPATPT), EC 2.7.4.10
   AMP + UTP <=> ADP + UDP  (cytosol)
   Genes: 760781.3.251_17.peg
   MetaNetX MNXR73615

31. Purine-Nucleoside Phosphorylase (Adenosine) (PUNP1), EC 2.4.2.1
   Adenosine + phosphate <=> Adenine + alpha-D-Ribose 1-phosphate  (cytosol)
   Genes: SPAR40_RS07940 or SPAR40_RS07920
   Rhea 27645; KEGG R01561; MetaNetX MNXR103343

32. Purine-Nucleoside Phosphorylase (Xanthosine) (PUNP7), EC 2.4.2.-, 2.4.2.1
   phosphate + xanthosine <=> alpha-D-Ribose 1-phosphate + Xanthine  (cytosol)
   Genes: SPAR40_RS07920 or SPAR40_RS07940
   Rhea 27641; KEGG R02297; MetaNetX MNXR103349

33. Ribonucleoside-Diphosphate Reductase (ADP) (RNDR1), EC 1.17.4.1
   ADP + Reduced thioredoxin => dADP + H2O + Oxidized thioredoxin  (cytosol)
   Genes: SPAR40_RS09485 and SPAR40_RS09480 and SPAR40_RS04895
   KEGG R02017; MetaNetX MNXR104060

34. adenylate kinase (dATP) (ADK7)
   AMP + dATP <=> ADP + dADP  (cytosol)
   Genes: 760781.3.251_17.peg

35. guanylate kinase (GMPdATP) (GK2), EC 2.7.4.8
   dATP + GMP <=> dADP + GDP  (cytosol)
   MetaNetX MNXR69139

36. Nucleoside-Diphosphate Kinase (ATP:dADP) (NDPK8), EC 2.7.4.6
   ATP + dADP <=> ADP + dATP  (cytosol)
   Genes: SPAR40_RS13335
   Rhea 27677; KEGG R01137; MetaNetX MNXR101940

37. ATP:AMP Phosphotransferase Ec:2.7.4.11 (r0345)
   ATP + dAMP(2-) <=> ADP + dADP  (cytosol)
   Genes: SPAR40_RS05215
   MetaNetX MNXR68634

38. Ribonucleoside-Diphosphate Reductase (GDP) (RNDR2), EC 1.17.4.1
   GDP + Reduced thioredoxin => dGDP + H2O + Oxidized thioredoxin  (cytosol)
   Genes: SPAR40_RS09485 and SPAR40_RS09480 and SPAR40_RS04895
   KEGG R02019; MetaNetX MNXR104062

39. adenylate kinase (dGTP) (ADK9)
   AMP + dGTP <=> ADP + dGDP  (cytosol)
   Genes: 760781.3.251_17.peg

40. Nucleoside-Diphosphate Kinase (ATP:dGDP) (NDPK5), EC 2.7.4.6
   ATP + dGDP <=> ADP + dGTP  (cytosol)
   Genes: SPAR40_RS13335
   Rhea 27693; KEGG R01857; MetaNetX MNXR96118

41. Ribonucleoside-Diphosphate Reductase (UDP) (RNDR4), EC 1.17.4.1
   Reduced thioredoxin + UDP => dUDP + H2O + Oxidized thioredoxin  (cytosol)
   Genes: SPAR40_RS09485 and SPAR40_RS09480 and SPAR40_RS04895
   KEGG R02018; MetaNetX MNXR104066

42. ribonucleoside-triphosphate reductase (ATP) (RNTR1), EC 1.17.4.2
   ATP + Reduced thioredoxin => dATP + H2O + Oxidized thioredoxin  (cytosol)
   Genes: SPAR40_RS05080
   KEGG R02014; MetaNetX MNXR104070

43. ribonucleoside-triphosphate reductase (GTP) (RNTR2), EC 1.17.4.2
   GTP + Reduced thioredoxin => dGTP + H2O + Oxidized thioredoxin  (cytosol)
   Genes: SPAR40_RS05080
   KEGG R02020; MetaNetX MNXR104073

44. Thymidine Kinase (ATP:Thymidine) (TMDK1), EC 2.7.1.145, 2.7.1.21
   ATP + Thymidine => ADP + dTMP + H+  (cytosol)
   Genes: SPAR40_RS08880
   KEGG R01567; MetaNetX MNXR104885

45. UMP Kinase (UMPK), EC 2.7.4.14, 2.7.4.22, 2.7.4.4
   ATP + UMP <=> ADP + UDP  (cytosol)
   KEGG R00158; MetaNetX MNXR105118

46. Adenylosuccinate Synthase (ADSS), EC 6.3.4.4
   L-aspartate + GTP + IMP => N6-(1,2-Dicarboxyethyl)-AMP + GDP + 2 H+ + phosphate  (cytosol)
   Genes: 760781.3.6.peg
   Rhea 15756; KEGG R01135; MetaNetX MNXR95495

47. ITPcytidine 5-phosphotransferase (CYTDK3), EC 2.7.4.14
   Cytidine + ITP(3-) => CMP + H+ + IDP(3-)  (cytosol)
   Genes: SPAR40_RS11415
   MetaNetX MNXR73711

48. Nucleoside-Diphosphate Kinase (ATP:IDP) (NDPK9), EC 2.7.4.6
   ATP + IDP(3-) <=> ADP + ITP(3-)  (cytosol)
   Genes: SPAR40_RS13335
   Rhea 30350; KEGG R00722; MetaNetX MNXR101941

49. GMP Reductase (GMPR), EC 1.7.1.7
   GMP + 2 H+ + NADPH => IMP + NADP+ + Ammonium  (cytosol)
   Genes: 760781.3.1246.peg
   Rhea 17188; KEGG R01134; MetaNetX MNXR100382

50. IMP Dehydrogenase (IMPD), EC 1.1.1.205
   H2O + IMP + NAD+ => H+ + NADH + Xanthosine 5-phosphate  (cytosol)
   Genes: 760781.3.1437_19.peg
   Rhea 11711; KEGG R01130; MetaNetX MNXR100830

51. GMP Synthase (GMPS2), EC 6.3.5.2
   ATP + L-glutamine + H2O + Xanthosine 5-phosphate => AMP + L-glutamate + GMP + 2 H+ + Diphosphate  (cytosol)
   Genes: 760781.3.2255_17.peg
   Rhea 11683; KEGG R01231; MetaNetX MNXR100384

Genes: 760781.3.251_17.peg, SPAR40_RS05215, SPAR40_RS09170, SPAR40_RS08720, 760781.3.6.peg, SPAR40_RS06435, SPAR40_RS09610, SPAR40_RS11415, SPAR40_RS08435, SPAR40_RS08880, SPAR40_RS07940, SPAR40_RS07920, SPAR40_RS07970, 760781.3.1246.peg, 760781.3.2255_17.peg, 760781.3.1437_19.peg, SPAR40_RS13335, 760781.3.1983_16.peg, SPAR40_RS09485, SPAR40_RS09480, SPAR40_RS04895, SPAR40_RS05080, 760781.3.692_20.peg